AGORA2 Escherichia coli KTE96: Glycerophospholipid metabolism (part 1 of 2)
Organism: Escherichia coli KTE96
191 reactions and 27 genes.

- 14-methyl-hexa-decanoyl-ACP + Coenzyme A ⇌ acyl carrier protein + fa12coa,Anteiso-C17:0 CoA Anteisoheptadecanoyl-CoA in the cytosol. 14-methyl-hexa-decanoyl-ACP[acyl-carrier-protein] transferase (EC 2.3.1.180), encoded by A1WG_RS04035.
- 2-methylbutanoyl-CoA(4-) + acyl carrier protein ⇌ 2-methylbutanoyl-ACP,2-methylbutyryl-ACP + Coenzyme A in the cytosol. 2-methylbutanoyl-CoA[acyl-carrier-protein] transferase (EC 2.3.1.180), encoded by A1WG_RS04035.
- 12-methyl-tetra-decanoyl-ACP + Coenzyme A ⇌ acyl carrier protein + fa4coa,Anteiso-C15:0 CoA Anteisopentadecanoyl-CoA in the cytosol. 12-methyl-tetra-decanoyl-ACP[acyl-carrier-protein] transferase (EC 2.3.1.180), encoded by A1WG_RS04035.
- acyl carrier protein + isobutyryl-CoA(4-) ⇌ 2-methylpropionyl-ACP,isobutyryl-ACP + Coenzyme A in the cytosol. 2-methylpropionyl-CoA[acyl-carrier-protein] transferase (EC 2.3.1.180), encoded by A1WG_RS04035.
- 14-methyl-pentadecanoyl-ACP + Coenzyme A ⇌ acyl carrier protein + fa6coa,Iso-C16:0 CoA Isohexadecanoyl-CoA in the cytosol. 14-methyl-pentadecanoyl-ACP[acyl-carrier-protein] transferase (EC 2.3.1.180), encoded by A1WG_RS04035.
- 15-methyl-hexa-decanoyl-ACP + Coenzyme A ⇌ acyl carrier protein + fa11coa, Iso-C17:0 CoA Isoheptadecanoyl-CoA in the cytosol. 15-methyl-hexa-decanoyl-ACP[acyl-carrier-protein] transferase (EC 2.3.1.180), encoded by A1WG_RS04035.
- 13-methyl-tetra-decanoyl-ACP + Coenzyme A ⇌ acyl carrier protein + fa3coa,Iso-C15:0 CoA Isopentadecanoyl-CoA in the cytosol. 13-methyl-tetra-decanoyl-ACP[acyl-carrier-protein] transferase (EC 2.3.1.180), encoded by A1WG_RS04035.
- 12-methyl-tridecanoyl-ACP + Coenzyme A ⇌ acyl carrier protein + fa1coa,Iso-C14:0 CoA Isotetradecanoyl-CoA in the cytosol. 12-methyl-tridecanoyl-ACP[acyl-carrier-protein] transferase (EC 2.3.1.180), encoded by A1WG_RS04035.
- acyl carrier protein + Isovaleryl-CoA ⇌ 3-methylbutanoyl-ACP,isovaleryl-ACP + Coenzyme A in the cytosol. 3-methylbutanoyl-CoA[acyl-carrier-protein] transferase (EC 2.3.1.180), encoded by A1WG_RS04035.
- Coenzyme A + Palmitoyl-ACP (n-C16:0ACP) ⇌ acyl carrier protein + Palmitoyl-CoA (n-C16:0CoA) in the cytosol. hexadecanoyl-ACP[acyl-carrier-protein] transferase (EC 2.3.1.180), encoded by A1WG_RS04035.
- Coenzyme A + Octadecanoyl-ACP (n-C18:0ACP) ⇌ acyl carrier protein + Stearoyl-CoA (n-C18:0CoA) in the cytosol. stearyl-ACP[acyl-carrier-protein] transferase (EC 2.3.1.180), encoded by A1WG_RS04035.
- Coenzyme A + Myristoyl-ACP (n-C14:0ACP) ⇌ acyl carrier protein + Tetradecanoyl-CoA (n-C14:0CoA) in the cytosol. tetradecanoyl-ACP[acyl-carrier-protein] transferase (EC 2.3.1.180), encoded by A1WG_RS04035.
- 1-tetradecanoyl-sn-glycerol 3-phosphate + Tetradecanoyl-CoA (n-C14:0CoA) → Coenzyme A + 1,2-ditetradecanoyl-sn-glycerol 3-phosphate in the cytosol. myristoyl-1-acylglycerol-3-phosphate O-acyltransferase (EC 2.3.1.51), encoded by A1WG_RS16140.
- CTP + proton + 1,2-ditetradecanoyl-sn-glycerol 3-phosphate → CDP-1,2-ditetradecanoylglycerol + Diphosphate in the cytosol. CDP-diacylglycerol synthetase (n-C14:0) (EC 2.7.7.41), encoded by A1WG_RS08395.
- CDP-1,2-ditetradecanoylglycerol + Water → CMP + 2 proton + 1,2-ditetradecanoyl-sn-glycerol 3-phosphate in the cytosol. CDP-Diacylglycerol pyrophostatase (n-C14:0) (EC 3.6.1.26), encoded by A1WG_RS13940.
- CDP-1,2-ditetradecanoylglycerol + Glycerol 3-phosphate → CMP + proton + Phosphatidylglycerophosphate (ditetradecanoyl, n-C14:0) in the cytosol. Phosphatidylglycerol synthase (n-C14:0) (EC 2.7.8.5), encoded by A1WG_RS00390.
- Water + Phosphatidylglycerophosphate (ditetradecanoyl, n-C14:0) → Phosphatidylglycerol (ditetradecanoyl, n-C14:0) + hydrogenphosphate in the cytosol. phosphatidylglycerol phosphate phosphatase (n-C14:0) (EC 3.1.3.27), encoded by A1WG_RS07070 or A1WG_RS01145.
- 2 Phosphatidylglycerol (ditetradecanoyl, n-C14:0) ⇌ cardiolipin (tetratetradecanoyl, n-C14:0) + Glycerol in the cytosol. myristoyl-cardiolipin synthase (EC 2.7.8.-), encoded by A1WG_RS00995 or A1WG_RS05445.
- 2 Phosphatidylglycerol (dihexadecanoyl, n-C16:0) ⇌ cardiolipin (tetrahexadecanoyl, n-C16:0) + Glycerol in the cytosol. palmitoyl-cardiolipin synthase (EC 2.7.8.-), encoded by A1WG_RS05445 or A1WG_RS00995.
- 2 Phosphatidylglycerol (dioctadecanoyl, n-C18:0) ⇌ cardiolipin (tetraoctadecanoyl, n-C18:0) + Glycerol in the cytosol. stearoyl-cardiolipin synthase (EC 2.7.8.-), encoded by A1WG_RS00995 or A1WG_RS05445.
- 2 Phosphatidylglycerol (12-methyl-tetradecanoyl, anteiso-C15) ⇌ cardiolipin (12-methyl-tetradecanoyl, anteiso-C15) + Glycerol in the cytosol. anteisopentadecanoyl-cardiolipin synthase (EC 2.7.8.-), encoded by A1WG_RS00995 or A1WG_RS05445.
- 2 Phosphatidylglycerol (14-methyl-hexadecanoyl, anteiso-C17) ⇌ cardiolipin (14-methyl-hexadecanoyl, anteiso-C17) + Glycerol in the cytosol. anteisoheptadecanoyl-cardiolipin synthase (EC 2.7.8.-), encoded by A1WG_RS00995 or A1WG_RS05445.
- 2 Phosphatidylglycerol (12-methyltridecanoyl, iso-C14) ⇌ cardiolipin (12-methyl-tridecanoyl, iso-C14) + Glycerol in the cytosol. isotetradecanoyl-cardiolipin synthase (EC 2.7.8.-), encoded by A1WG_RS00995 or A1WG_RS05445.
- 2 Phosphatidylglycerol (13-methyltetradecanoyl, iso-C15) ⇌ cardiolipin (13-methyl-tetradecanoyl, iso-C15) + Glycerol in the cytosol. isopentadecanoyl-cardiolipin synthase (EC 2.7.8.-), encoded by A1WG_RS05445 or A1WG_RS00995.
- 2 Phosphatidylglycerol (14-methylpentadecanoyl, iso-C16) ⇌ cardiolipin (14-methyl-pentadecanoyl, iso-C16) + Glycerol in the cytosol. isohexadecanoyl-cardiolipin synthase (EC 2.7.8.-), encoded by A1WG_RS05445 or A1WG_RS00995.
- 2 Phosphatidylglycerol (15-methyl-hexadecanoyl, iso-C17) ⇌ cardiolipin (15-methyl-hexadecanoyl, iso-C17) + Glycerol in the cytosol. isoheptadecanoyl-cardiolipin synthase (EC 2.7.8.-), encoded by A1WG_RS05445 or A1WG_RS00995.
- Glycerol + Nicotinamide adenine dinucleotide → glycerone + proton + Nicotinamide adenine dinucleotide - reduced in the cytosol. Glycerol dehydrogenase (EC 1.1.1.6), encoded by A1WG_RS06325 or A1WG_RS14645.
- ATP + Glycerol → ADP + Glycerol 3-phosphate + proton in the cytosol. Glycerol Kinase (EC 2.7.1.30), encoded by A1WG_RS13980.
- Dodecanoyl-ACP (n-C12:0ACP) + Glycerol 3-phosphate → 1-acyl-sn-glycerol 3-phosphate(2-) + acyl carrier protein in the cytosol. glycerol-3-phosphate acyltransferase (C12:0) (EC 2.3.1.15), encoded by A1WG_RS10710 or (A1WG_RS15940 and A1WG_RS04045).
- 1-acyl-sn-glycerol 3-phosphate(2-) + Dodecanoyl-ACP (n-C12:0ACP) → acyl carrier protein + 1,2-didodecanoyl-sn-glycerol 3-phosphate in the cytosol. 1-tetradecanoyl-sn-glycerol 3-phosphate O-acyltransferase (n-C12:0) (EC 2.3.1.51), encoded by A1WG_RS16140.
- CTP + proton + 1,2-didodecanoyl-sn-glycerol 3-phosphate → CDP-1,2-didodecanoylglycerol + Diphosphate in the cytosol. CDP-diacylglycerol synthetase (n-C12:0) (EC 2.7.7.41), encoded by A1WG_RS08395.
- CDP-1,2-didodecanoylglycerol + Water → CMP + 2 proton + 1,2-didodecanoyl-sn-glycerol 3-phosphate in the cytosol. CDP-Diacylglycerol pyrophostatase (n-C12:0) (EC 3.6.1.26), encoded by A1WG_RS13940.
- CDP-1,2-didodecanoylglycerol + Glycerol 3-phosphate → CMP + proton + Phosphatidylglycerophosphate (didodecanoyl, n-C12:0) in the cytosol. Phosphatidylglycerol synthase (n-C12:0) (EC 2.7.8.5), encoded by A1WG_RS00390.
- Water + Phosphatidylglycerophosphate (didodecanoyl, n-C12:0) → Phosphatidylglycerol (didodecanoyl, n-C12:0) + hydrogenphosphate in the cytosol. phosphatidylglycerol phosphate phosphatase (n-C14:0) (EC 3.1.3.27), encoded by A1WG_RS07070 or A1WG_RS01145.
- CDP-1,2-didodecanoylglycerol + L-serine → CMP + proton + phosphatidylserine (didodecanoyl, n-C12:0) in the cytosol. Phosphatidylserine syntase (n-C12:0) (EC 2.7.8.8), encoded by A1WG_RS18190.
- proton + phosphatidylserine (didodecanoyl, n-C12:0) → Carbon dioxide + phosphatidylethanolamine (didodecanoyl, n-C12:0) in the cytosol. Phosphatidylserine decarboxylase (n-C12:0) (EC 4.1.1.65), encoded by A1WG_RS10180.
- 1-acyl-sn-glycerol 3-phosphate(2-) + Water → laurate + Glycerol 3-phosphate + proton in the cytosol. Lysophospholipase L1 (2-acylglycerophosphotidate, n-C12:0) (EC 3.1.1.5), encoded by A1WG_RS12760.
- Glycerol 3-phosphate + Myristoyl-ACP (n-C14:0ACP) → 1-tetradecanoyl-sn-glycerol 3-phosphate + acyl carrier protein in the cytosol. glycerol-3-phosphate acyltransferase (C14:0) (EC 2.3.1.15), encoded by A1WG_RS10710 or (A1WG_RS04045 and A1WG_RS15940).
- 1-tetradecanoyl-sn-glycerol 3-phosphate + Myristoyl-ACP (n-C14:0ACP) → acyl carrier protein + 1,2-ditetradecanoyl-sn-glycerol 3-phosphate in the cytosol. 1-tetradecanoyl-sn-glycerol 3-phosphate O-acyltransferase (n-C14:0) (EC 2.3.1.51), encoded by A1WG_RS16140.
- 1-tetradecanoyl-sn-glycerol 3-phosphate + Water → Glycerol 3-phosphate + proton + tetradecanoate (n-C14:0) in the cytosol. Lysophospholipase L1 (2-acylglycerophosphotidate, n-C14:0) (EC 3.1.1.5), encoded by A1WG_RS12760.
- Glycerol 3-phosphate + cis-tetradec-7-enoyl-[acyl-carrier protein] (n-C14:1) → 1-tetradec-7-enoyl-sn-glycerol 3-phosphate + acyl carrier protein in the cytosol. glycerol-3-phosphate acyltransferase (C14:1) (EC 2.3.1.15), encoded by A1WG_RS10710 or (A1WG_RS15940 and A1WG_RS04045).
- 1-tetradec-7-enoyl-sn-glycerol 3-phosphate + cis-tetradec-7-enoyl-[acyl-carrier protein] (n-C14:1) → acyl carrier protein + 1,2-ditetradec-7-enoyl-sn-glycerol 3-phosphate in the cytosol. 1-tetradec-7-enoyl-sn-glycerol 3-phosphate O-acyltransferase (n-C14:1) (EC 2.3.1.51), encoded by A1WG_RS16140.
- CTP + proton + 1,2-ditetradec-7-enoyl-sn-glycerol 3-phosphate → CDP-1,2-ditetradec-7-enoylglycerol + Diphosphate in the cytosol. CDP-diacylglycerol synthetase (n-C14:1) (EC 2.7.7.41), encoded by A1WG_RS08395.
- CDP-1,2-ditetradec-7-enoylglycerol + Water → CMP + 2 proton + 1,2-ditetradec-7-enoyl-sn-glycerol 3-phosphate in the cytosol. CDP-Diacylglycerol pyrophostatase (n-C14:1) (EC 3.6.1.26), encoded by A1WG_RS13940.
- CDP-1,2-ditetradec-7-enoylglycerol + Glycerol 3-phosphate → CMP + proton + Phosphatidylglycerophosphate (ditetradec-7-enoyl, n-C14:1) in the cytosol. Phosphatidylglycerol synthase (n-C14:1) (EC 2.7.8.5), encoded by A1WG_RS00390.
- Water + Phosphatidylglycerophosphate (ditetradec-7-enoyl, n-C14:1) → Phosphatidylglycerol (ditetradec-7-enoyl, n-C14:1) + hydrogenphosphate in the cytosol. phosphatidylglycerol phosphate phosphatase (n-C14:1) (EC 3.1.3.27), encoded by A1WG_RS07070 or A1WG_RS01145.
- CDP-1,2-ditetradec-7-enoylglycerol + L-serine → CMP + proton + phosphatidylserine (ditetradec-7-enoyl, n-C14:1) in the cytosol. Phosphatidylserine syntase (n-C14:1) (EC 2.7.8.8), encoded by A1WG_RS18190.
- proton + phosphatidylserine (ditetradec-7-enoyl, n-C14:1) → Carbon dioxide + phosphatidylethanolamine (ditetradec-7-enoyl, n-C14:1) in the cytosol. Phosphatidylserine decarboxylase (n-C14:1) (EC 4.1.1.65), encoded by A1WG_RS10180.
- 1-tetradec-7-enoyl-sn-glycerol 3-phosphate + Water → Glycerol 3-phosphate + proton + tetradecenoate (n-C14:1) in the cytosol. Lysophospholipase L1 (2-acylglycerophosphotidate, n-C14:1) (EC 3.1.1.5), encoded by A1WG_RS12760.
- Glycerol 3-phosphate + Palmitoyl-ACP (n-C16:0ACP) → 1-hexadecanoyl-sn-glycerol 3-phosphate + acyl carrier protein in the cytosol. glycerol-3-phosphate acyltransferase (C16:0) (EC 2.3.1.15), encoded by A1WG_RS10710 or (A1WG_RS04045 and A1WG_RS15940).
- 1-hexadecanoyl-sn-glycerol 3-phosphate + Palmitoyl-CoA (n-C16:0CoA) → Coenzyme A + 1,2-dihexadecanoyl-sn-glycerol 3-phosphate in the cytosol. palmitoyl-1-acylglycerol-3-phosphate O-acyltransferase (EC 2.3.1.51), encoded by A1WG_RS16140.
- CTP + proton + 1,2-dihexadecanoyl-sn-glycerol 3-phosphate → CDP-1,2-dihexadecanoylglycerol + Diphosphate in the cytosol. CDP-diacylglycerol synthetase (n-C16:0) (EC 2.7.7.41), encoded by A1WG_RS08395.
- CDP-1,2-dihexadecanoylglycerol + Water → CMP + 2 proton + 1,2-dihexadecanoyl-sn-glycerol 3-phosphate in the cytosol. CDP-Diacylglycerol pyrophostatase (n-C16:0) (EC 3.6.1.26), encoded by A1WG_RS13940.
- CDP-1,2-dihexadecanoylglycerol + Glycerol 3-phosphate → CMP + proton + Phosphatidylglycerophosphate (dihexadecanoyl, n-C16:0) in the cytosol. Phosphatidylglycerol synthase (n-C16:0) (EC 2.7.8.5), encoded by A1WG_RS00390.
- Water + Phosphatidylglycerophosphate (dihexadecanoyl, n-C16:0) → Phosphatidylglycerol (dihexadecanoyl, n-C16:0) + hydrogenphosphate in the cytosol. phosphatidylglycerol phosphate phosphatase (n-C16:0) (EC 3.1.3.27), encoded by A1WG_RS07070 or A1WG_RS01145.
- CDP-1,2-dihexadecanoylglycerol + L-serine → CMP + proton + phosphatidylserine (dihexadecanoyl, n-C16:0) in the cytosol. Phosphatidylserine syntase (n-C16:0) (EC 2.7.8.8), encoded by A1WG_RS18190.
- proton + phosphatidylserine (dihexadecanoyl, n-C16:0) → Carbon dioxide + phosphatidylethanolamine (dihexadecanoyl, n-C16:0) in the cytosol. Phosphatidylserine decarboxylase (n-C16:0) (EC 4.1.1.65), encoded by A1WG_RS10180.
- 1-hexadecanoyl-sn-glycerol 3-phosphate + Palmitoyl-ACP (n-C16:0ACP) → acyl carrier protein + 1,2-dihexadecanoyl-sn-glycerol 3-phosphate in the cytosol. 1-hexadecanoyl-sn-glycerol 3-phosphate O-acyltransferase (n-C16:0) (EC 2.3.1.51), encoded by A1WG_RS16140.
- 1-hexadecanoyl-sn-glycerol 3-phosphate + Water → Glycerol 3-phosphate + proton + Hexadecanoate (n-C16:0) in the cytosol. Lysophospholipase L1 (2-acylglycerophosphotidate, n-C16:0) (EC 3.1.1.5), encoded by A1WG_RS12760.
- Glycerol 3-phosphate + cis-hexadec-9-enoyl-[acyl-carrier protein] (n-C16:1) → 1-hexadec-9-enoyl-sn-glycerol 3-phosphate + acyl carrier protein in the cytosol. glycerol-3-phosphate acyltransferase (C16:1) (EC 2.3.1.15), encoded by A1WG_RS10710 or (A1WG_RS15940 and A1WG_RS04045).
- 1-hexadec-9-enoyl-sn-glycerol 3-phosphate + cis-hexadec-9-enoyl-[acyl-carrier protein] (n-C16:1) → acyl carrier protein + 1,2-dihexadec-9-enoyl-sn-glycerol 3-phosphate in the cytosol. 1-hexadec-7-enoyl-sn-glycerol 3-phosphate O-acyltransferase (n-C16:1) (EC 2.3.1.51), encoded by A1WG_RS16140.
- CTP + proton + 1,2-dihexadec-9-enoyl-sn-glycerol 3-phosphate → CDP-1,2-dihexadec-9-enoylglycerol + Diphosphate in the cytosol. CDP-diacylglycerol synthetase (n-C16:1) (EC 2.7.7.41), encoded by A1WG_RS08395.
- CDP-1,2-dihexadec-9-enoylglycerol + Water → CMP + 2 proton + 1,2-dihexadec-9-enoyl-sn-glycerol 3-phosphate in the cytosol. CDP-Diacylglycerol pyrophostatase (n-C16:1) (EC 3.6.1.26), encoded by A1WG_RS13940.
- CDP-1,2-dihexadec-9-enoylglycerol + Glycerol 3-phosphate → CMP + proton + Phosphatidylglycerophosphate (dihexadec-9-enoyl, n-C16:1) in the cytosol. Phosphatidylglycerol synthase (n-C16:1) (EC 2.7.8.5), encoded by A1WG_RS00390.
- Water + Phosphatidylglycerophosphate (dihexadec-9-enoyl, n-C16:1) → Phosphatidylglycerol (dihexadec-9-enoyl, n-C16:1) + hydrogenphosphate in the cytosol. phosphatidylglycerol phosphate phosphatase (n-C16:1) (EC 3.1.3.27), encoded by A1WG_RS07070 or A1WG_RS01145.
- CDP-1,2-dihexadec-9-enoylglycerol + L-serine → CMP + proton + phosphatidylserine (dihexadec-9-enoyl, n-C16:1) in the cytosol. Phosphatidylserine syntase (n-C16:1) (EC 2.7.8.8), encoded by A1WG_RS18190.
- proton + phosphatidylserine (dihexadec-9-enoyl, n-C16:1) → Carbon dioxide + phosphatidylethanolamine (dihexadec-9enoyl, n-C16:1) in the cytosol. Phosphatidylserine decarboxylase (n-C16:1) (EC 4.1.1.65), encoded by A1WG_RS10180.
- 1-hexadec-9-enoyl-sn-glycerol 3-phosphate + Water → Glycerol 3-phosphate + proton + Hexadecenoate (n-C16:1) in the cytosol. Lysophospholipase L1 (2-acylglycerophosphotidate, n-C16:1) (EC 3.1.1.5), encoded by A1WG_RS12760.
- Glycerol 3-phosphate + Octadecanoyl-ACP (n-C18:0ACP) → 1-octadecanoyl-sn-glycerol 3-phosphate + acyl carrier protein in the cytosol. glycerol-3-phosphate acyltransferase (C18:0) (EC 2.3.1.15), encoded by A1WG_RS10710 or (A1WG_RS04045 and A1WG_RS15940).
- 1-octadecanoyl-sn-glycerol 3-phosphate + Stearoyl-CoA (n-C18:0CoA) → Coenzyme A + 1,2-dioctadecanoyl-sn-glycerol 3-phosphate in the cytosol. stearoyl-1-acylglycerol-3-phosphate O-acyltransferase (EC 2.3.1.51), encoded by A1WG_RS16140.
- CTP + proton + 1,2-dioctadecanoyl-sn-glycerol 3-phosphate → CDP-1,2-dioctadecanoylglycerol + Diphosphate in the cytosol. CDP-diacylglycerol synthetase (n-C18:0) (EC 2.7.7.41), encoded by A1WG_RS08395.
- CDP-1,2-dioctadecanoylglycerol + Water → CMP + 2 proton + 1,2-dioctadecanoyl-sn-glycerol 3-phosphate in the cytosol. CDP-Diacylglycerol pyrophostatase (n-C18:0) (EC 3.6.1.26), encoded by A1WG_RS13940.
- CDP-1,2-dioctadecanoylglycerol + Glycerol 3-phosphate → CMP + proton + Phosphatidylglycerophosphate (dioctadecanoyl, n-C18:0) in the cytosol. Phosphatidylglycerol synthase (n-C18:0) (EC 2.7.8.5), encoded by A1WG_RS00390.
- Water + Phosphatidylglycerophosphate (dioctadecanoyl, n-C18:0) → Phosphatidylglycerol (dioctadecanoyl, n-C18:0) + hydrogenphosphate in the cytosol. phosphatidylglycerol phosphate phosphatase (n-C18:0) (EC 3.1.3.27), encoded by A1WG_RS07070 or A1WG_RS01145.
- CDP-1,2-dioctadecanoylglycerol + L-serine → CMP + proton + phosphatidylserine (dioctadecanoyl, n-C18:0) in the cytosol. Phosphatidylserine syntase (n-C18:0) (EC 2.7.8.8), encoded by A1WG_RS18190.
- proton + phosphatidylserine (dioctadecanoyl, n-C18:0) → Carbon dioxide + phosphatidylethanolamine (dioctadecanoyl, n-C18:0) in the cytosol. Phosphatidylserine decarboxylase (n-C18:0) (EC 4.1.1.65), encoded by A1WG_RS10180.
- 1-octadecanoyl-sn-glycerol 3-phosphate + Octadecanoyl-ACP (n-C18:0ACP) → acyl carrier protein + 1,2-dioctadecanoyl-sn-glycerol 3-phosphate in the cytosol. 1-octadecanoyl-sn-glycerol 3-phosphate O-acyltransferase (n-C18:0) (EC 2.3.1.51), encoded by A1WG_RS16140.
- 1-octadecanoyl-sn-glycerol 3-phosphate + Water → Glycerol 3-phosphate + proton + octadecanoate (n-C18:0) in the cytosol. Lysophospholipase L1 (2-acylglycerophosphotidate, n-C18:0) (EC 3.1.1.5), encoded by A1WG_RS12760.
- Glycerol 3-phosphate + cis-octadec-11-enoyl-[acyl-carrier protein] (n-C18:1) → 1-octadec-11-enoyl-sn-glycerol 3-phosphate + acyl carrier protein in the cytosol. glycerol-3-phosphate acyltransferase (C18:1) (EC 2.3.1.15), encoded by A1WG_RS10710 or (A1WG_RS15940 and A1WG_RS04045).
- 1-octadec-11-enoyl-sn-glycerol 3-phosphate + cis-octadec-11-enoyl-[acyl-carrier protein] (n-C18:1) → acyl carrier protein + 1,2-dioctadec-11-enoyl-sn-glycerol 3-phosphate in the cytosol. 1-octadec-7-enoyl-sn-glycerol 3-phosphate O-acyltransferase (n-C18:1) (EC 2.3.1.51), encoded by A1WG_RS16140.
- CTP + proton + 1,2-dioctadec-11-enoyl-sn-glycerol 3-phosphate → CDP-1,2-dioctadec-11-enoylglycerol + Diphosphate in the cytosol. CDP-diacylglycerol synthetase (n-C18:1) (EC 2.7.7.41), encoded by A1WG_RS08395.
- CDP-1,2-dioctadec-11-enoylglycerol + Water → CMP + 2 proton + 1,2-dioctadec-11-enoyl-sn-glycerol 3-phosphate in the cytosol. CDP-Diacylglycerol pyrophostatase (n-C18:1) (EC 3.6.1.26), encoded by A1WG_RS13940.
- CDP-1,2-dioctadec-11-enoylglycerol + Glycerol 3-phosphate → CMP + proton + Phosphatidylglycerophosphate (dioctadec-11-enoyl, n-C18:1) in the cytosol. Phosphatidylglycerol synthase (n-C18:1) (EC 2.7.8.5), encoded by A1WG_RS00390.
- Water + Phosphatidylglycerophosphate (dioctadec-11-enoyl, n-C18:1) → Phosphatidylglycerol (dioctadec-11-enoyl, n-C18:1) + hydrogenphosphate in the cytosol. phosphatidylglycerol phosphate phosphatase (n-C18:1) (EC 3.1.3.27), encoded by A1WG_RS07070 or A1WG_RS01145.
- CDP-1,2-dioctadec-11-enoylglycerol + L-serine → CMP + proton + phosphatidylserine (dioctadec-11-enoyl, n-C18:1) in the cytosol. Phosphatidylserine syntase (n-C18:1) (EC 2.7.8.8), encoded by A1WG_RS18190.
- proton + phosphatidylserine (dioctadec-11-enoyl, n-C18:1) → Carbon dioxide + phosphatidylethanolamine (dioctadec-11-enoyl, n-C18:1) in the cytosol. Phosphatidylserine decarboxylase (n-C18:1) (EC 4.1.1.65), encoded by A1WG_RS10180.
- 1-octadec-11-enoyl-sn-glycerol 3-phosphate + Water → Glycerol 3-phosphate + proton + octadecenoate (n-C18:1) in the cytosol. Lysophospholipase L1 (2-acylglycerophosphotidate, n-C18:1) (EC 3.1.1.5), encoded by A1WG_RS12760.
- fa4coa,Anteiso-C15:0 CoA Anteisopentadecanoyl-CoA + Glycerol 3-phosphate + proton → 1-anteisopentadecanoyl-sn-glycerol 3-phosphate (12-methyl-tetradecanoyl, anteiso-C15) + Coenzyme A in the cytosol. anteisopentadecanoyl-glycerol-3-phosphate O-acyltransferase (EC 2.3.1.15), encoded by A1WG_RS10710 or (A1WG_RS15940 and A1WG_RS04045).
- 1-anteisopentadecanoyl-sn-glycerol 3-phosphate (12-methyl-tetradecanoyl, anteiso-C15) + fa4coa,Anteiso-C15:0 CoA Anteisopentadecanoyl-CoA → Coenzyme A + proton + 1,2-dianteisopentadecanoyl-sn-glycerol 3-phosphate (12-methyl-tetradecanoyl, anteiso-C15) in the cytosol. anteisopentadecanoyl-1-acylglycerol-3-phosphate O-acyltransferase (EC 2.3.1.51), encoded by A1WG_RS16140.
- CTP + proton + 1,2-dianteisopentadecanoyl-sn-glycerol 3-phosphate (12-methyl-tetradecanoyl, anteiso-C15) → CDP-1,2-dianteisopentadecanoylglycerol (12-methyl-tetradecanoyl, anteiso-C15) + Diphosphate in the cytosol. anteisopentadecanoyl-phosphatidate cytidylyltransferase (EC 2.7.7.41), encoded by A1WG_RS08395.
- CDP-1,2-dianteisopentadecanoylglycerol (12-methyl-tetradecanoyl, anteiso-C15) + Glycerol 3-phosphate → CMP + proton + Phosphatidylglycerophosphate (12-methyl-tetradecanoyl, anteiso-C15) in the cytosol. anteisopentadecanoyl-CDPdiacylglycerolsn-glycerol-3-phosphate 3-phosphatidyltransferase (EC 2.7.8.5), encoded by A1WG_RS00390.
- Water + Phosphatidylglycerophosphate (12-methyl-tetradecanoyl, anteiso-C15) → Phosphatidylglycerol (12-methyl-tetradecanoyl, anteiso-C15) + hydrogenphosphate in the cytosol. anteisopentadecanoyl-Phosphatidylglycerophosphate phosphohydrolase (EC 3.1.3.27), encoded by A1WG_RS07070 or A1WG_RS01145.
- CDP-1,2-dianteisopentadecanoylglycerol (12-methyl-tetradecanoyl, anteiso-C15) + L-serine → CMP + proton + Phosphatidylserine (12-methyl-tetradecanoyl, anteiso-C15) in the cytosol. anteisopentadecanoyl-CDPdiacylglycerol-serine O-phosphatidyltransferase (EC 2.7.8.8), encoded by A1WG_RS18190.
- proton + Phosphatidylserine (12-methyl-tetradecanoyl, anteiso-C15) → Carbon dioxide + Phosphatidylethanolamine (12-methyl-tetradecanoyl, anteiso-C15) in the cytosol. anteisopentadecanoyl-phosphatidylserine decarboxylase (EC 4.1.1.65), encoded by A1WG_RS10180.
- fa12coa,Anteiso-C17:0 CoA Anteisoheptadecanoyl-CoA + Glycerol 3-phosphate → 1-anteisoheptadecanoyl-sn-glycerol 3-phosphate (14-methyl-hexadecanoyl, anteiso-C17) + Coenzyme A in the cytosol. anteisoheptadecanoyl-glycerol-3-phosphate O-acyltransferase (EC 2.3.1.15), encoded by A1WG_RS10710 or (A1WG_RS15940 and A1WG_RS04045).
- 1-anteisoheptadecanoyl-sn-glycerol 3-phosphate (14-methyl-hexadecanoyl, anteiso-C17) + fa12coa,Anteiso-C17:0 CoA Anteisoheptadecanoyl-CoA → Coenzyme A + 1,2-dianteisoheptadecanoyl-sn-glycerol 3-phosphate (14-methyl-hexadecanoyl, anteiso-C17) in the cytosol. anteisoheptadecanoyl-1-acylglycerol-3-phosphate O-acyltransferase (EC 2.3.1.51), encoded by A1WG_RS16140.
- CTP + proton + 1,2-dianteisoheptadecanoyl-sn-glycerol 3-phosphate (14-methyl-hexadecanoyl, anteiso-C17) → CDP-1,2-dianteisoheptadecanoylglycerol (14-methyl-hexadecanoyl, anteiso-C17) + Diphosphate in the cytosol. anteisoheptadecanoyl-phosphatidate cytidylyltransferase (EC 2.7.7.41), encoded by A1WG_RS08395.
- CDP-1,2-dianteisoheptadecanoylglycerol (14-methyl-hexadecanoyl, anteiso-C17) + Glycerol 3-phosphate → CMP + proton + Phosphatidylglycerophosphate (14-methyl-hexadecanoyl, anteiso-C17) in the cytosol. anteisoheptadecanoyl-CDPdiacylglycerolsn-glycerol-3-phosphate 3-phosphatidyltransferase (EC 2.7.8.5), encoded by A1WG_RS00390.